A KEGG organism pathway
Organism: Citrobacter sp. CRE-46 (Prokaryotes > Bacteria > Enterobacteria > Citrobacter)
Projected from a reference pathway through KEGG orthologs, so not all of it need apply to this organism.
Only part of this genome's gene assignments is listed here.

## Reactions
* 3-Hydroxyanthranilate => Cinnavalininate. 2 3-Hydroxyanthranilate + 4 Oxygen <=> Cinnavalininate + 2 Superoxide + 2 Hydrogen peroxide + 2 H+ (R02670, EC 1.11.1.21, 1.11.1.6). Catalysed by catalase: AN232_19305; catalase-peroxidase: katG (AN232_03210).
* 2-Oxoadipate => Glutaryl-CoA. 2-Oxoadipate + CoA + NAD+ <=> Glutaryl-CoA + CO2 + NADH + H+ (R01933, EC 1.2.1.-). Catalysed by dihydrolipoyl dehydrogenase: lpdA (AN232_25885); 2-oxoglutarate dehydrogenase E2 component (dihydrolipoamide succinyltransferase): AN232_22765.
* Crotonoyl-CoA => (S)-3-Hydroxybutanoyl-CoA. (S)-3-Hydroxybutanoyl-CoA <=> Crotonoyl-CoA + H2O (R03026, EC 4.2.1.17). Catalysed by 3-hydroxyacyl-CoA dehydrogenase / enoyl-CoA hydratase / 3-hydroxybutyryl-CoA epimerase: fadJ (AN232_12145); 3-hydroxyacyl-CoA dehydrogenase / enoyl-CoA hydratase / 3-hydroxybutyryl-CoA epimerase / enoyl-CoA isomerase: fadB (AN232_03800).
* (S)-3-Hydroxybutanoyl-CoA => Acetoacetyl-CoA. (S)-3-Hydroxybutanoyl-CoA + NAD+ <=> Acetoacetyl-CoA + NADH + H+ (R01975, EC 1.1.1.35). Catalysed by 3-hydroxyacyl-CoA dehydrogenase / enoyl-CoA hydratase / 3-hydroxybutyryl-CoA epimerase: fadJ; 3-hydroxyacyl-CoA dehydrogenase / enoyl-CoA hydratase / 3-hydroxybutyryl-CoA epimerase / enoyl-CoA isomerase: fadB.
* Acetoacetyl-CoA => Acetyl-CoA. 2 Acetyl-CoA <=> CoA + Acetoacetyl-CoA (R00238, EC 2.3.1.9). Catalysed by acetyl-CoA C-acetyltransferase: AN232_09160, AN232_12615, AN232_17935.

Name of this pathway: Tryptophan metabolism - Citrobacter sp. CRE-46
KEGG pathway cie00380
Class: Metabolism > Amino acid metabolism
